Biosynthesis of cofactors - Gracilibacillus salinarum
KEGG pathway gsm01240
Organism: Gracilibacillus salinarum (Prokaryotes > Bacteria > Bacilli > Gracilibacillus)
Genes are placed on KEGG's reference pathway by orthology. The organism may not use every step.
Class: Pathway map

Riboflavin biosynthesis, plants and bacteria, GTP => riboflavin/FMN/FAD (module M00125, complete in this genome)
1) GTP => 2,5-Diamino-6-(5-phospho-D-ribosylamino)pyrimidin-4(3H)-one. GTP + 4 H2O <=> Formate + 2,5-Diamino-6-(5-phospho-D-ribosylamino)pyrimidin-4(3H)-one + 2 Orthophosphate (R00425, EC 3.5.4.25). Catalysed by 3,4-dihydroxy 2-butanone 4-phosphate synthase / GTP cyclohydrolase II: MUN87_16245.
2) 2,5-Diamino-6-(5-phospho-D-ribosylamino)pyrimidin-4(3H)-one => 5-Amino-6-(5'-phosphoribosylamino)uracil. 2,5-Diamino-6-(5-phospho-D-ribosylamino)pyrimidin-4(3H)-one + H2O <=> 5-Amino-6-(5'-phosphoribosylamino)uracil + Ammonia (R03459, EC 3.5.4.26). Catalysed by diaminohydroxyphosphoribosylaminopyrimidine deaminase / 5-amino-6-(5-phosphoribosylamino)uracil reductase: ribD (MUN87_16235).
3) 5-Amino-6-(5'-phosphoribosylamino)uracil => 5-Amino-6-(5'-phospho-D-ribitylamino)uracil. 5-Amino-6-(5'-phospho-D-ribitylamino)uracil + NADP+ <=> 5-Amino-6-(5'-phosphoribosylamino)uracil + NADPH + H+ (R03458, EC 1.1.1.193). Catalysed by diaminohydroxyphosphoribosylaminopyrimidine deaminase / 5-amino-6-(5-phosphoribosylamino)uracil reductase: ribD.
4) 5-Amino-6-(5'-phospho-D-ribitylamino)uracil => 5-Amino-6-(1-D-ribitylamino)uracil. 5-Amino-6-(5'-phospho-D-ribitylamino)uracil + H2O <=> 5-Amino-6-(1-D-ribitylamino)uracil + Orthophosphate (R07280, EC 3.1.3.104). Catalysed by 5-amino-6-(5-phospho-D-ribitylamino)uracil phosphatase: MUN87_06495, MUN87_17925.
5) New starting compound: D-Ribulose 5-phosphate => L-3,4-Dihydroxybutan-2-one 4-phosphate. D-Ribulose 5-phosphate <=> L-3,4-Dihydroxybutan-2-one 4-phosphate + Formate (R07281, EC 4.1.99.12). Catalysed by 3,4-dihydroxy 2-butanone 4-phosphate synthase / GTP cyclohydrolase II: MUN87_16245.
6) 5-Amino-6-(1-D-ribitylamino)uracil + L-3,4-Dihydroxybutan-2-one 4-phosphate => 6,7-Dimethyl-8-(D-ribityl)lumazine. 5-Amino-6-(1-D-ribitylamino)uracil + L-3,4-Dihydroxybutan-2-one 4-phosphate <=> 6,7-Dimethyl-8-(D-ribityl)lumazine + 2 H2O + Orthophosphate (R04457, EC 2.5.1.78). Catalysed by 6,7-dimethyl-8-ribityllumazine synthase: ribE (MUN87_16250).
7) 6,7-Dimethyl-8-(D-ribityl)lumazine => Riboflavin. 2 6,7-Dimethyl-8-(D-ribityl)lumazine <=> Riboflavin + 5-Amino-6-(1-D-ribitylamino)uracil (R00066, EC 2.5.1.9). Catalysed by riboflavin synthase: ribE (MUN87_16240).
8) Riboflavin => FMN. ATP + Riboflavin <=> ADP + FMN (R00549, EC 2.7.1.26). Catalysed by riboflavin kinase / FMN adenylyltransferase: MUN87_01560.
9) FMN => FAD. ATP + FMN <=> Diphosphate + FAD (R00161, EC 2.7.7.2). Catalysed by riboflavin kinase / FMN adenylyltransferase: MUN87_01560.

Heme biosynthesis, bacteria, glutamyl-tRNA => coproporphyrin III => heme (module M00926, complete in this genome)
1) L-Glutamyl-tRNA(Glu) => (S)-4-Amino-5-oxopentanoate. L-Glutamyl-tRNA(Glu) + NADPH + H+ <=> (S)-4-Amino-5-oxopentanoate + tRNA(Glu) + NADP+ (R04109, EC 1.2.1.70). Catalysed by glutamyl-tRNA reductase: hemA (MUN87_04600).
2) (S)-4-Amino-5-oxopentanoate => 5-Aminolevulinate. 5-Aminolevulinate <=> (S)-4-Amino-5-oxopentanoate (R02272, EC 5.4.3.8). Catalysed by glutamate-1-semialdehyde 2,1-aminomutase: hemL (MUN87_04575), MUN87_18235.
3) 5-Aminolevulinate => Porphobilinogen. 2 5-Aminolevulinate <=> Porphobilinogen + 2 H2O (R00036, EC 4.2.1.24). Catalysed by porphobilinogen synthase: hemB (MUN87_04580).
4) Porphobilinogen => Hydroxymethylbilane. 4 Porphobilinogen + H2O <=> Hydroxymethylbilane + 4 Ammonia (R00084, EC 2.5.1.61). Catalysed by hydroxymethylbilane synthase: hemC (MUN87_04590).
5) Hydroxymethylbilane => Uroporphyrinogen III. Hydroxymethylbilane <=> Uroporphyrinogen III + H2O (R03165, EC 4.2.1.75). Catalysed by uroporphyrinogen-III synthase: MUN87_04585.
6) Uroporphyrinogen III => Coproporphyrinogen III. Uroporphyrinogen III <=> Coproporphyrinogen III + 4 CO2 (R03197, EC 4.1.1.37). Catalysed by uroporphyrinogen decarboxylase: hemE (MUN87_06850).
7) Coproporphyrinogen III => Coproporphyrin III. Coproporphyrinogen III + 3 Oxygen <=> Coproporphyrin III + 3 Hydrogen peroxide (R04178, EC 1.3.3.15). Catalysed by protoporphyrinogen/coproporphyrinogen III oxidase: hemY (MUN87_06840).
8) Coproporphyrin III => Fe-coproporphyrin III. Fe-coproporphyrin III + 2 H+ <=> Coproporphyrin III + Fe2+ (R11329, EC 4.99.1.9). Catalysed by protoporphyrin/coproporphyrin ferrochelatase: hemH (MUN87_06845).
9) Fe-coproporphyrin III => Heme. Fe-coproporphyrin III + 2 Hydrogen peroxide <=> Heme + 2 CO2 + 4 H2O (R11522, EC 1.3.98.5). Catalysed by hydrogen peroxide-dependent heme synthase: MUN87_09645.

Siroheme biosynthesis, glutamyl-tRNA => siroheme (module M00846, complete in this genome)
1) L-Glutamyl-tRNA(Glu) => (S)-4-Amino-5-oxopentanoate. Reaction R04109 (hemA), as in step 1 of module M00926.
2) (S)-4-Amino-5-oxopentanoate => 5-Aminolevulinate. Reaction R02272 (hemL, MUN87_18235), as in step 2 of module M00926.
3) 5-Aminolevulinate => Porphobilinogen. Reaction R00036 (hemB), as in step 3 of module M00926.
4) Porphobilinogen => Hydroxymethylbilane. Reaction R00084 (hemC), as in step 4 of module M00926.
5) Hydroxymethylbilane => Uroporphyrinogen III. Reaction R03165 (MUN87_04585), as in step 5 of module M00926.
6) Uroporphyrinogen III => Precorrin 2. 2 S-Adenosyl-L-methionine + Uroporphyrinogen III <=> 2 S-Adenosyl-L-homocysteine + Precorrin 2 (R03194, EC 2.1.1.107). Catalysed by uroporphyrin-III C-methyltransferase: cobA (MUN87_00285), cobA (MUN87_05585).
7) Precorrin 2 => Sirohydrochlorin. Precorrin 2 + NAD+ <=> Sirohydrochlorin + NADH + H+ (R03947, EC 1.3.1.76). Catalysed by precorrin-2 dehydrogenase: MUN87_00300.
8) Sirohydrochlorin => Siroheme. Siroheme + 2 H+ <=> Fe2+ + Sirohydrochlorin (R02864, EC 4.99.1.4). Catalysed by sirohydrochlorin ferrochelatase: MUN87_00290.

Tetrahydrofolate biosynthesis, GTP => THF (module M00126, complete in this genome)
1) GTP => Formamidopyrimidine nucleoside triphosphate. GTP + H2O <=> Formamidopyrimidine nucleoside triphosphate (R00428, EC 3.5.4.16). Catalysed by GTP cyclohydrolase IB: folE2 (MUN87_02120).
2) Formamidopyrimidine nucleoside triphosphate => 2,5-Diaminopyrimidine nucleoside triphosphate. Formamidopyrimidine nucleoside triphosphate + H2O <=> 2,5-Diaminopyrimidine nucleoside triphosphate + Formate (R05046, EC 3.5.4.16). Catalysed by GTP cyclohydrolase IB: folE2.
3) 2,5-Diaminopyrimidine nucleoside triphosphate <=> 2,5-Diamino-6-(5'-triphosphoryl-3',4'-trihydroxy-2'-oxopentyl)-amino-4-oxopyrimidine (R05048, EC 3.5.4.16). Catalysed by GTP cyclohydrolase IB: folE2.
4) 2,5-Diamino-6-(5'-triphosphoryl-3',4'-trihydroxy-2'-oxopentyl)-amino-4-oxopyrimidine => 7,8-Dihydroneopterin 3'-triphosphate. 7,8-Dihydroneopterin 3'-triphosphate + H2O <=> 2,5-Diamino-6-(5'-triphosphoryl-3',4'-trihydroxy-2'-oxopentyl)-amino-4-oxopyrimidine (R04639, EC 3.5.4.16). Catalysed by GTP cyclohydrolase IB: folE2.
5) 7,8-Dihydroneopterin 3'-triphosphate => Dihydroneopterin phosphate. Reaction R04638. No gene is listed for this step.
6) Dihydroneopterin phosphate => 7,8-Dihydroneopterin. Reaction R04621. No gene is listed for this step.
- Alternative to steps 5-6: 7,8-Dihydroneopterin 3'-triphosphate => 7,8-Dihydroneopterin. 7,8-Dihydroneopterin 3'-triphosphate + 3 H2O <=> 7,8-Dihydroneopterin + 3 Orthophosphate (R04620, EC 3.1.3.1). Catalysed by alkaline phosphatase: MUN87_11255, MUN87_13450.
7) 7,8-Dihydroneopterin => 6-(Hydroxymethyl)-7,8-dihydropterin. 7,8-Dihydroneopterin <=> Glycolaldehyde + 6-(Hydroxymethyl)-7,8-dihydropterin (R03504, EC 4.1.2.25). Catalysed by 7,8-dihydroneopterin aldolase/epimerase/oxygenase: folB (MUN87_14095).
8) 6-(Hydroxymethyl)-7,8-dihydropterin => 6-Hydroxymethyl-7,8-dihydropterin diphosphate. ATP + 6-(Hydroxymethyl)-7,8-dihydropterin <=> AMP + 6-Hydroxymethyl-7,8-dihydropterin diphosphate (R03503, EC 2.7.6.3). Catalysed by 2-amino-4-hydroxy-6-hydroxymethyldihydropteridine diphosphokinase: folK (MUN87_14100).
9) From the product of step 7: 6-(Hydroxymethyl)-7,8-dihydropterin => Dihydropteroate. 6-(Hydroxymethyl)-7,8-dihydropterin + 4-Aminobenzoate <=> Dihydropteroate + H2O (R03066, EC 2.5.1.15). Catalysed by dihydropteroate synthase: folP (MUN87_14090).
10) From the product of step 8: 6-Hydroxymethyl-7,8-dihydropterin diphosphate => Dihydropteroate. 6-Hydroxymethyl-7,8-dihydropterin diphosphate + 4-Aminobenzoate <=> Diphosphate + Dihydropteroate (R03067, EC 2.5.1.15). Catalysed by dihydropteroate synthase: folP.
11) Dihydropteroate => Dihydrofolate. ATP + Dihydropteroate + L-Glutamate <=> ADP + Orthophosphate + Dihydrofolate (R02237, EC 6.3.2.12, 6.3.2.17). Catalysed by dihydrofolate synthase / folylpolyglutamate synthase: MUN87_04530.
12) Dihydrofolate <=> Tetrahydrofolate. Tetrahydrofolate + NAD+ <=> Dihydrofolate + NADH + H+ (R00936, EC 1.5.1.3). Catalysed by dihydrofolate reductase: MUN87_02690. Alternatively: Tetrahydrofolate + NADP+ <=> Dihydrofolate + NADPH + H+ (R00939, EC 1.5.1.3). Catalysed by dihydrofolate reductase: MUN87_02690.

Pyrimidine ribonucleotide biosynthesis, UMP => UDP/UTP,CDP/CTP (module M00052, complete in this genome)
1) UMP <=> UDP. ATP + UMP <=> ADP + UDP (R00158, EC 2.7.4.22). Catalysed by uridylate kinase: pyrH (MUN87_01480).
2) UDP <=> UTP. ATP + UDP <=> ADP + UTP (R00156, EC 2.7.4.6). Catalysed by nucleoside-diphosphate kinase: ndk (MUN87_02940).
3) UTP => CTP. ATP + UTP + Ammonia <=> ADP + Orthophosphate + CTP (R00571, EC 6.3.4.2). Catalysed by CTP synthase: MUN87_09545. Alternatively: ATP + UTP + L-Glutamine + H2O <=> ADP + Orthophosphate + CTP + L-Glutamate (R00573, EC 6.3.4.2). Catalysed by CTP synthase: MUN87_09545.
4) CTP <=> CDP. ATP + CDP <=> ADP + CTP (R00570, EC 2.7.4.6). Catalysed by nucleoside-diphosphate kinase: ndk.

NAD biosynthesis, aspartate => quinolinate => NAD (module M00115, complete in this genome)
1) L-Aspartate => Iminoaspartate. L-Aspartate + Oxygen <=> Iminoaspartate + Hydrogen peroxide (R00481, EC 1.4.3.16). Catalysed by L-aspartate oxidase: nadB (MUN87_04370).
2) Iminoaspartate => Quinolinate. Quinolinate + 2 H2O + Orthophosphate <=> Iminoaspartate + Glycerone phosphate (R04292, EC 2.5.1.72). Catalysed by quinolinate synthase: nadA (MUN87_04360).
3) Quinolinate => Nicotinate D-ribonucleotide. Nicotinate D-ribonucleotide + Diphosphate + CO2 <=> Quinolinate + 5-Phospho-alpha-D-ribose 1-diphosphate (R03348, EC 2.4.2.19). Catalysed by nicotinate-nucleotide pyrophosphorylase (carboxylating): nadC (MUN87_04365).
4) Nicotinate D-ribonucleotide => Deamino-NAD+. ATP + Nicotinate D-ribonucleotide <=> Diphosphate + Deamino-NAD+ (R03005, EC 2.7.7.18). Catalysed by nicotinate-nucleotide adenylyltransferase: MUN87_04070.
5) Deamino-NAD+ => NAD+. ATP + Deamino-NAD+ + Ammonia <=> AMP + Diphosphate + NAD+ (R00189, EC 6.3.1.5). Catalysed by NAD+ synthase: nadE (MUN87_15580).

Pantothenate biosynthesis, valine/L-aspartate => pantothenate (module M00119, complete in this genome)
1) L-Valine <=> 3-Methyl-2-oxobutanoic acid. L-Valine + 2-Oxoglutarate <=> 3-Methyl-2-oxobutanoic acid + L-Glutamate (R01214, EC 2.6.1.42). Catalysed by branched-chain amino acid aminotransferase: MUN87_02220.
2) 3-Methyl-2-oxobutanoic acid => 2-Dehydropantoate. 5,10-Methylenetetrahydrofolate + 3-Methyl-2-oxobutanoic acid + H2O <=> Tetrahydrofolate + 2-Dehydropantoate (R01226, EC 2.1.2.11). Catalysed by 3-methyl-2-oxobutanoate hydroxymethyltransferase: panB (MUN87_02825).
3) 2-Dehydropantoate => (R)-Pantoate. (R)-Pantoate + NADP+ <=> 2-Dehydropantoate + NADPH + H+ (R02472, EC 1.1.1.169). Catalysed by 2-dehydropantoate 2-reductase: MUN87_21650.
4) New starting compound: L-Aspartate => beta-Alanine. L-Aspartate <=> beta-Alanine + CO2 (R00489, EC 4.1.1.11). Catalysed by aspartate 1-decarboxylase: MUN87_02815.
5) (R)-Pantoate + beta-Alanine => Pantothenate. ATP + (R)-Pantoate + beta-Alanine <=> AMP + Diphosphate + Pantothenate (R02473, EC 6.3.2.1). Catalysed by pantoate--beta-alanine ligase: panC (MUN87_02820).

Coenzyme A biosynthesis, pantothenate => CoA (module M00120, complete in this genome)
1) Pantothenate => D-4'-Phosphopantothenate. ATP + Pantothenate <=> ADP + D-4'-Phosphopantothenate (R03018, EC 2.7.1.33). Catalysed by type III pantothenate kinase: MUN87_14070.
2) D-4'-Phosphopantothenate => (R)-4'-Phosphopantothenoyl-L-cysteine. CTP + D-4'-Phosphopantothenate + L-Cysteine <=> CMP + Diphosphate + (R)-4'-Phosphopantothenoyl-L-cysteine (R04231, EC 6.3.2.5). Catalysed by phosphopantothenoylcysteine decarboxylase / phosphopantothenate---cysteine ligase: coaBC (MUN87_01040).
3) (R)-4'-Phosphopantothenoyl-L-cysteine => Pantetheine 4'-phosphate. (R)-4'-Phosphopantothenoyl-L-cysteine <=> Pantetheine 4'-phosphate + CO2 (R03269, EC 4.1.1.36). Catalysed by phosphopantothenoylcysteine decarboxylase / phosphopantothenate---cysteine ligase: coaBC.
4) Pantetheine 4'-phosphate => Dephospho-CoA. ATP + Pantetheine 4'-phosphate <=> Diphosphate + Dephospho-CoA (R03035, EC 2.7.7.3). Catalysed by pantetheine-phosphate adenylyltransferase: coaD (MUN87_00765).
5) Dephospho-CoA => CoA. ATP + Dephospho-CoA <=> ADP + CoA (R00130, EC 2.7.1.24). Catalysed by dephospho-CoA kinase: coaE (MUN87_05045).

Molybdenum cofactor biosynthesis, GTP => molybdenum cofactor (module M00880, complete in this genome)
1) GTP => (8S)-3',8-Cyclo-7,8-dihydroguanosine 5'-triphosphate. GTP + S-Adenosyl-L-methionine + Reduced acceptor <=> (8S)-3',8-Cyclo-7,8-dihydroguanosine 5'-triphosphate + 5'-Deoxyadenosine + L-Methionine + Acceptor (R09394, EC 4.1.99.22). Catalysed by GTP 3',8-cyclase: moaA (MUN87_22175).
2) (8S)-3',8-Cyclo-7,8-dihydroguanosine 5'-triphosphate => Precursor Z. (8S)-3',8-Cyclo-7,8-dihydroguanosine 5'-triphosphate + H2O <=> Precursor Z + Diphosphate (R11372, EC 4.6.1.17). Catalysed by cyclic pyranopterin monophosphate synthase: moaC (MUN87_17295).
3) Precursor Z => Molybdopterin. Precursor Z + 2 Thiocarboxy-[sulfur-carrier protein] <=> Molybdopterin + 2 Sulfur-carrier protein (R09395, EC 2.8.1.12). Catalysed by molybdopterin synthase catalytic subunit: MUN87_22190.
4) Molybdopterin => Adenylated molybdopterin. ATP + Molybdopterin <=> Diphosphate + Adenylated molybdopterin (R09726, EC 2.7.7.75). Catalysed by molybdopterin adenylyltransferase: MUN87_17290.
5) Adenylated molybdopterin => Molybdoenzyme molybdenum cofactor. Adenylated molybdopterin + Molybdate <=> Molybdoenzyme molybdenum cofactor + AMP + H2O (R09735, EC 2.10.1.1). Catalysed by molybdopterin molybdotransferase: MUN87_22185.

Adenine ribonucleotide biosynthesis, IMP => ADP,ATP (module M00049, complete in this genome)
1) IMP => N6-(1,2-Dicarboxyethyl)-AMP. GTP + IMP + L-Aspartate <=> GDP + Orthophosphate + N6-(1,2-Dicarboxyethyl)-AMP (R01135, EC 6.3.4.4). Catalysed by adenylosuccinate synthase: MUN87_13535.
2) N6-(1,2-Dicarboxyethyl)-AMP => AMP. N6-(1,2-Dicarboxyethyl)-AMP <=> Fumarate + AMP (R01083, EC 4.3.2.2). Catalysed by adenylosuccinate lyase: purB (MUN87_17150).
3) AMP => ADP. ATP + AMP <=> 2 ADP (R00127, EC 2.7.4.3). Catalysed by adenylate kinase: MUN87_14460.
4) ADP => ATP. ATP + NDP <=> ADP + Nucleoside triphosphate (R00331, EC 2.7.4.6). Catalysed by nucleoside-diphosphate kinase: ndk.

Lipoic acid biosynthesis, animals and bacteria, octanoyl-ACP => dihydrolipoyl-H => dihydrolipoyl-E2 (module M00883, complete in this genome)
1) Octanoyl-[acp] => [Glycine cleavage system H]-N6-octanoyl-L-lysine. Octanoyl-[acp] + Glycine cleavage system H <=> [Glycine cleavage system H]-N6-octanoyl-L-lysine + Acyl-carrier protein (R12428, EC 2.3.1.181). Catalysed by lipoyl(octanoyl) transferase: MUN87_05620.
2) [Glycine cleavage system H]-N6-octanoyl-L-lysine => Dihydrolipoylprotein. [Glycine cleavage system H]-N6-octanoyl-L-lysine + [Fe-S] cluster scaffold protein carrying a [4Fe-4S]2+ cluster + 2 S-Adenosyl-L-methionine + 2 Reduced [2Fe-2S] ferredoxin + 8 H+ <=> Dihydrolipoylprotein + [Fe-S] cluster scaffold protein + 2 Hydrogen sulfide + 4 Fe2+ + 2 L-Methionine + 2 5'-Deoxyadenosine + 2 Oxidized [2Fe-2S] ferredoxin (R12424, EC 2.8.1.8). Catalysed by lipoyl synthase: lipA (MUN87_05625).
3) Dihydrolipoylprotein => Enzyme N6-(dihydrolipoyl)lysine. Dihydrolipoylprotein + Lipoyl-carrier protein E2 <=> Glycine cleavage system H + Enzyme N6-(dihydrolipoyl)lysine (R12432, EC 2.3.1.204). Catalysed by lipoyl-[GcvH]:protein N-lipoyltransferase: MUN87_09620.

Heme biosynthesis, plants and bacteria, glutamate => heme (module M00121, partly present)
1) L-Glutamate => L-Glutamyl-tRNA(Glu). tRNA(Glu) + L-Glutamate + ATP <=> L-Glutamyl-tRNA(Glu) + Diphosphate + AMP (R05578, EC 6.1.1.24). Catalysed by nondiscriminating glutamyl-tRNA synthetase: gltX (MUN87_14240).
2) L-Glutamyl-tRNA(Glu) => (S)-4-Amino-5-oxopentanoate. Reaction R04109 (hemA), as in step 1 of module M00926.
3) (S)-4-Amino-5-oxopentanoate => 5-Aminolevulinate. Reaction R02272 (hemL, MUN87_18235), as in step 2 of module M00926.
4) 5-Aminolevulinate => Porphobilinogen. Reaction R00036 (hemB), as in step 3 of module M00926.
5) Porphobilinogen => Hydroxymethylbilane. Reaction R00084 (hemC), as in step 4 of module M00926.
6) Hydroxymethylbilane => Uroporphyrinogen III. Reaction R03165 (MUN87_04585), as in step 5 of module M00926.
7) Uroporphyrinogen III => Coproporphyrinogen III. Reaction R03197 (hemE), as in step 6 of module M00926.
8) Coproporphyrinogen III => Protoporphyrinogen IX. Reaction R03220 or R06895. No gene is listed for this step.
9) Protoporphyrinogen IX => Protoporphyrin. Protoporphyrinogen IX + 3 Oxygen <=> Protoporphyrin + 3 Hydrogen peroxide (R03222, EC 1.3.3.4). Catalysed by protoporphyrinogen/coproporphyrinogen III oxidase: hemY.
10) Protoporphyrin => Heme. Protoporphyrin + Fe2+ <=> Heme + 2 H+ (R00310, EC 4.98.1.1). Catalysed by protoporphyrin/coproporphyrin ferrochelatase: hemH.

Menaquinone biosynthesis, chorismate (+ polyprenyl-PP) => menaquinol (module M00116, partly present)
1) Chorismate <=> Isochorismate (R01717, EC 5.4.4.2). Catalysed by menaquinone-specific isochorismate synthase: MUN87_00105.
2) Isochorismate => 2-Succinyl-5-enolpyruvyl-6-hydroxy-3-cyclohexene-1-carboxylate. Reaction R08165. No gene is listed for this step.
3) 2-Succinyl-5-enolpyruvyl-6-hydroxy-3-cyclohexene-1-carboxylate => (1R,6R)-6-Hydroxy-2-succinylcyclohexa-2,4-diene-1-carboxylate. 2-Succinyl-5-enolpyruvyl-6-hydroxy-3-cyclohexene-1-carboxylate <=> (1R,6R)-6-Hydroxy-2-succinylcyclohexa-2,4-diene-1-carboxylate + Pyruvate (R08166, EC 4.2.99.20). Catalysed by 2-succinyl-6-hydroxy-2,4-cyclohexadiene-1-carboxylate synthase: menH (MUN87_00115).
4) (1R,6R)-6-Hydroxy-2-succinylcyclohexa-2,4-diene-1-carboxylate => 2-Succinylbenzoate. 2-Succinylbenzoate + H2O <=> (1R,6R)-6-Hydroxy-2-succinylcyclohexa-2,4-diene-1-carboxylate (R04031, EC 4.2.1.113). Catalysed by o-succinylbenzoate synthase: menC (MUN87_09625).
5) 2-Succinylbenzoate => 2-Succinylbenzoyl-CoA. ATP + 2-Succinylbenzoate + CoA <=> AMP + Diphosphate + 2-Succinylbenzoyl-CoA (R04030, EC 6.2.1.26). Catalysed by o-succinylbenzoate---CoA ligase: MUN87_00125.
6) 2-Succinylbenzoyl-CoA => 1,4-Dihydroxy-2-naphthoyl-CoA. 2-Succinylbenzoyl-CoA <=> 1,4-Dihydroxy-2-naphthoyl-CoA + H2O (R07263, EC 4.1.3.36). Catalysed by naphthoate synthase: menB (MUN87_00120).
7) 1,4-Dihydroxy-2-naphthoyl-CoA => 1,4-Dihydroxy-2-naphthoate. 1,4-Dihydroxy-2-naphthoyl-CoA + H2O <=> 1,4-Dihydroxy-2-naphthoate + CoA (R07262, EC 3.1.2.28). Catalysed by 1,4-dihydroxy-2-naphthoyl-CoA hydrolase: MUN87_00095.
8) 1,4-Dihydroxy-2-naphthoate + all-trans-Polyprenyl diphosphate => Demethylmenaquinol. all-trans-Polyprenyl diphosphate + 1,4-Dihydroxy-2-naphthoate <=> Demethylmenaquinol + Diphosphate + CO2 (R10757, EC 2.5.1.74). Catalysed by 1,4-dihydroxy-2-naphthoate polyprenyltransferase: MUN87_00100.
9) Demethylmenaquinol => Menaquinol. Demethylmenaquinol + S-Adenosyl-L-methionine <=> Menaquinol + S-Adenosyl-L-homocysteine (R09736, EC 2.1.1.163). Catalysed by demethylmenaquinone methyltransferase / 2-methoxy-6-polyprenyl-1,4-benzoquinol methylase: MUN87_02950.

Thiamine biosynthesis, prokaryotes, AIR (+ DXP/glycine) => TMP/TPP (module M00895, partly present)
1) Sulfur-carrier protein => Adenylyl-[sulfur-carrier protein]. Sulfur-carrier protein + ATP <=> Adenylyl-[sulfur-carrier protein] + Diphosphate (R07459, EC 2.7.7.73). Catalysed by sulfur carrier protein ThiS adenylyltransferase: MUN87_06875.
2) Adenylyl-[sulfur-carrier protein] => Thiocarboxy-[sulfur-carrier protein]. [Enzyme]-S-sulfanylcysteine + Adenylyl-[sulfur-carrier protein] + Reduced acceptor <=> AMP + Thiocarboxy-[sulfur-carrier protein] + [Enzyme]-cysteine + Acceptor (R07461, EC 2.8.1.4). Catalysed by tRNA uracil 4-sulfurtransferase: thiI (MUN87_05245).
3) New starting compound: Glycine => Iminoglycine. Glycine + Oxygen <=> Iminoglycine + Hydrogen peroxide (R07463, EC 1.4.3.19). Catalysed by glycine oxidase: thiO (MUN87_06890).
4) 1-Deoxy-D-xylulose 5-phosphate + Iminoglycine + Thiocarboxy-[sulfur-carrier protein] => 2-[(2R,5Z)-2-Carboxy-4-methylthiazol-5(2H)-ylidene]ethyl phosphate. 1-Deoxy-D-xylulose 5-phosphate + Iminoglycine + Thiocarboxy-[sulfur-carrier protein] <=> 2-[(2R,5Z)-2-Carboxy-4-methylthiazol-5(2H)-ylidene]ethyl phosphate + Sulfur-carrier protein + 2 H2O (R10247, EC 2.8.1.10). Catalysed by thiazole synthase: MUN87_06880.
5) 2-[(2R,5Z)-2-Carboxy-4-methylthiazol-5(2H)-ylidene]ethyl phosphate <=> 2-(2-Carboxy-4-methylthiazol-5-yl)ethyl phosphate (R09977, EC 5.3.99.10). Catalysed by thiazole tautomerase (transcriptional regulator TenI): MUN87_06895.
6) New starting compound: Aminoimidazole ribotide => 4-Amino-2-methyl-5-(phosphooxymethyl)pyrimidine. Reaction R03472. No gene is listed for this step.
7) 4-Amino-2-methyl-5-(phosphooxymethyl)pyrimidine => 4-Amino-5-hydroxymethyl-2-methylpyrimidine diphosphate. ATP + 4-Amino-2-methyl-5-(phosphooxymethyl)pyrimidine <=> ADP + 4-Amino-5-hydroxymethyl-2-methylpyrimidine diphosphate (R04509, EC 2.7.4.7). Catalysed by hydroxymethylpyrimidine/phosphomethylpyrimidine kinase: thiD (MUN87_16155).
8) 4-Amino-5-hydroxymethyl-2-methylpyrimidine diphosphate + 2-(2-Carboxy-4-methylthiazol-5-yl)ethyl phosphate => Thiamin monophosphate. 4-Amino-5-hydroxymethyl-2-methylpyrimidine diphosphate + 2-(2-Carboxy-4-methylthiazol-5-yl)ethyl phosphate <=> Thiamin monophosphate + Diphosphate + CO2 (R10712, EC 2.5.1.3). Catalysed by thiamine-phosphate pyrophosphorylase: thiE (MUN87_16165).
9) Thiamin monophosphate => Thiamin diphosphate. ATP + Thiamin monophosphate <=> ADP + Thiamin diphosphate (R00617, EC 2.7.4.16). Catalysed by thiamine-monophosphate kinase: thiL (MUN87_16660).

De novo pyrimidine biosynthesis, glutamine (+ PRPP) => UMP (module M00051, partly present)
1) L-Glutamine => Carbamoyl phosphate. 2 ATP + L-Glutamine + HCO3- + H2O <=> 2 ADP + Orthophosphate + L-Glutamate + Carbamoyl phosphate (R00575, EC 6.3.5.5). Catalysed by carbamoyl-phosphate synthase large subunit: carB (MUN87_00985), carB (MUN87_16220); carbamoyl-phosphate synthase small subunit: MUN87_00980, MUN87_16215.
2) Carbamoyl phosphate => N-Carbamoyl-L-aspartate. Carbamoyl phosphate + L-Aspartate <=> Orthophosphate + N-Carbamoyl-L-aspartate (R01397, EC 2.1.3.2). Catalysed by aspartate carbamoyltransferase catalytic subunit: MUN87_00970.
3) N-Carbamoyl-L-aspartate => (S)-Dihydroorotate. (S)-Dihydroorotate + H2O <=> N-Carbamoyl-L-aspartate (R01993, EC 3.5.2.3). Catalysed by dihydroorotase: MUN87_00975, MUN87_16780.
4) (S)-Dihydroorotate => Orotate. (S)-Dihydroorotate + NAD+ <=> Orotate + H+ + NADH (R01869, EC 1.3.1.14). Catalysed by dihydroorotate dehydrogenase electron transfer subunit: MUN87_00990, MUN87_17680; dihydroorotate dehydrogenase (NAD+) catalytic subunit: MUN87_00995, MUN87_17685.
5) Orotate + 5-Phospho-alpha-D-ribose 1-diphosphate => Orotidine 5'-phosphate. Orotidine 5'-phosphate + Diphosphate <=> Orotate + 5-Phospho-alpha-D-ribose 1-diphosphate (R01870, EC 2.4.2.10). Catalysed by orotate phosphoribosyltransferase: pyrE (MUN87_01005).
6) Orotidine 5'-phosphate => UMP. Orotidine 5'-phosphate <=> UMP + CO2 (R00965, EC 4.1.1.23). Catalysed by orotidine-5'-phosphate decarboxylase: pyrF (MUN87_01000).

Pimeloyl-ACP biosynthesis, BioC-BioH pathway, malonyl-ACP => pimeloyl-ACP (module M00572, partly present)
1) Malonyl-[acyl-carrier protein] => Malonyl-[acp] methyl ester. Reaction R09543. No gene is listed for this step.
2) Malonyl-[acp] methyl ester => 3-Ketoglutaryl-[acp] methyl ester. Malonyl-[acp] methyl ester + Malonyl-[acyl-carrier protein] <=> 3-Ketoglutaryl-[acp] methyl ester + CO2 + Acyl-carrier protein (R10115, EC 2.3.1.179). Catalysed by 3-oxoacyl-[acyl-carrier-protein] synthase II: fabF (MUN87_06455).
3) 3-Ketoglutaryl-[acp] methyl ester => 3-Hydroxyglutaryl-[acp] methyl ester. 3-Ketoglutaryl-[acp] methyl ester + NADPH + H+ <=> 3-Hydroxyglutaryl-[acp] methyl ester + NADP+ (R10116, EC 1.1.1.100). Catalysed by 3-oxoacyl-[acyl-carrier protein] reductase: fabG (MUN87_01125), MUN87_01640, MUN87_05195, MUN87_19005, MUN87_21325.
4) 3-Hydroxyglutaryl-[acp] methyl ester => Enoylglutaryl-[acp] methyl ester. 3-Hydroxyglutaryl-[acp] methyl ester <=> Enoylglutaryl-[acp] methyl ester + H2O (R10117, EC 4.2.1.59). Catalysed by 3-hydroxyacyl-[acyl-carrier-protein] dehydratase: fabZ (MUN87_09335).
5) Enoylglutaryl-[acp] methyl ester => Glutaryl-[acp] methyl ester. Reaction R10118. No gene is listed for this step.
6) Glutaryl-[acp] methyl ester => 3-Ketopimeloyl-[acp] methyl ester. Glutaryl-[acp] methyl ester + Malonyl-[acyl-carrier protein] <=> 3-Ketopimeloyl-[acp] methyl ester + CO2 + Acyl-carrier protein (R10119, EC 2.3.1.179). Catalysed by 3-oxoacyl-[acyl-carrier-protein] synthase II: fabF.
7) 3-Ketopimeloyl-[acp] methyl ester => 3-Hydroxypimeloyl-[acp] methyl ester. 3-Ketopimeloyl-[acp] methyl ester + NADPH + H+ <=> 3-Hydroxypimeloyl-[acp] methyl ester + NADP+ (R10120, EC 1.1.1.100). Catalysed by 3-oxoacyl-[acyl-carrier protein] reductase: fabG, MUN87_01640, MUN87_05195, MUN87_19005, MUN87_21325.
8) 3-Hydroxypimeloyl-[acp] methyl ester => Enoylpimeloyl-[acp] methyl ester. 3-Hydroxypimeloyl-[acp] methyl ester <=> Enoylpimeloyl-[acp] methyl ester + H2O (R10121, EC 4.2.1.59). Catalysed by 3-hydroxyacyl-[acyl-carrier-protein] dehydratase: fabZ.
9) Enoylpimeloyl-[acp] methyl ester => Pimeloyl-[acyl-carrier protein] methyl ester. Reaction R10122. No gene is listed for this step.
10) Pimeloyl-[acyl-carrier protein] methyl ester => Pimeloyl-[acyl-carrier protein]. Reaction R09725. No gene is listed for this step.

C1-unit interconversion, prokaryotes (module M00140, partly present)
1) Tetrahydrofolate => 5,10-Methylenetetrahydrofolate. 5,10-Methylenetetrahydrofolate + Glycine + H2O <=> Tetrahydrofolate + L-Serine (R00945, EC 2.1.2.1). Catalysed by glycine hydroxymethyltransferase: MUN87_09455.
2) 5,10-Methylenetetrahydrofolate <=> 5,10-Methenyltetrahydrofolate. 5,10-Methylenetetrahydrofolate + NADP+ <=> 5,10-Methenyltetrahydrofolate + NADPH (R01220, EC 1.5.1.5). Catalysed by methylenetetrahydrofolate dehydrogenase (NADP+) / methenyltetrahydrofolate cyclohydrolase: folD (MUN87_03440).
3) 5,10-Methenyltetrahydrofolate <=> 10-Formyltetrahydrofolate. 5,10-Methenyltetrahydrofolate + H2O <=> 10-Formyltetrahydrofolate + H+ (R01655, EC 3.5.4.9). Catalysed by methylenetetrahydrofolate dehydrogenase (NADP+) / methenyltetrahydrofolate cyclohydrolase: folD.
4) 10-Formyltetrahydrofolate => Tetrahydrofolate. Reaction R00943. No gene is listed for this step.

Further reactions
- 2-Methoxy-6-all-trans-polyprenyl-1,4-benzoquinol => 5-Methoxy-2-methyl-3-(all-trans-polyprenyl)benzene-1,4-diol. S-Adenosyl-L-methionine + 2-Methoxy-6-all-trans-polyprenyl-1,4-benzoquinol <=> S-Adenosyl-L-homocysteine + 5-Methoxy-2-methyl-3-(all-trans-polyprenyl)benzene-1,4-diol (R09737, EC 2.1.1.201). Catalysed by demethylmenaquinone methyltransferase / 2-methoxy-6-polyprenyl-1,4-benzoquinol methylase: MUN87_02950.
- Cob(II)yrinate a,c diamide => Adenosyl cobyrinate a,c diamide. 2 ATP + 2 Cob(II)yrinate a,c diamide + [Reduced NADPH---hemoprotein reductase] <=> 2 Triphosphate + 2 Adenosyl cobyrinate a,c diamide + [Oxidized NADPH---hemoprotein reductase] (R12184, EC 2.5.1.17). Catalysed by cob(I)alamin adenosyltransferase: MUN87_18270.
- L-Formylkynurenine => L-Kynurenine. L-Formylkynurenine + H2O <=> Formate + L-Kynurenine (R01959, EC 3.5.1.9). Catalysed by arylformamidase: MUN87_17945.
- D-Fructose 6-phosphate => D-Mannose 6-phosphate. D-Mannose 6-phosphate <=> D-Fructose 6-phosphate (R00772, EC 5.3.1.8). Catalysed by mannose-6-phosphate isomerase: manA (MUN87_13490).
- D-Glucose 1-phosphate => UDP-glucose. UTP + D-Glucose 1-phosphate <=> Diphosphate + UDP-glucose (R00289, EC 2.7.7.9). Catalysed by UTP--glucose-1-phosphate uridylyltransferase: galU (MUN87_07850), galU (MUN87_09110).
- UDP-glucose => UDP-glucuronate. UDP-glucose + H2O + 2 NAD+ <=> UDP-glucuronate + 2 NADH + 2 H+ (R00286, EC 1.1.1.22). Catalysed by UDPglucose 6-dehydrogenase: MUN87_07840, MUN87_09205.
- 2-Oxo-3-hydroxy-4-phosphobutanoate <=> O-Phospho-4-hydroxy-L-threonine. O-Phospho-4-hydroxy-L-threonine + 2-Oxoglutarate <=> 2-Oxo-3-hydroxy-4-phosphobutanoate + L-Glutamate (R05085, EC 2.6.1.52). Catalysed by phosphoserine aminotransferase: serC (MUN87_11190).
- Thiamin monophosphate => Thiamine. Thiamin monophosphate + H2O <=> Thiamine + Orthophosphate (R02135, EC 3.1.3.1). Catalysed by alkaline phosphatase: MUN87_11255, MUN87_13450.
- Thiamine => Thiamin diphosphate. ATP + Thiamine <=> AMP + Thiamin diphosphate (R00619, EC 2.7.6.2). Catalysed by thiamine pyrophosphokinase: MUN87_01080.
- Dethiobiotin => Biotin. Dethiobiotin + Sulfur donor + 2 S-Adenosyl-L-methionine + 2 e- + 2 H+ <=> Biotin + 2 L-Methionine + 2 5'-Deoxyadenosine (R01078, EC 2.8.1.6). Catalysed by biotin synthase: bioB (MUN87_12730).
- 3-Aminopropanal => beta-Alanine. 3-Aminopropanal + NAD+ + H2O <=> beta-Alanine + NADH + H+ (R00904, EC 1.2.1.3). Catalysed by aldehyde dehydrogenase (NAD+): MUN87_00180, MUN87_08155.
- [Lipoyl-carrier protein E2]-N6-octanoyl-L-lysine => Enzyme N6-(dihydrolipoyl)lysine. [Lipoyl-carrier protein E2]-N6-octanoyl-L-lysine + [Fe-S] cluster scaffold protein carrying a [4Fe-4S]2+ cluster + 2 S-Adenosyl-L-methionine + 2 Reduced [2Fe-2S] ferredoxin + 8 H+ <=> Enzyme N6-(dihydrolipoyl)lysine + [Fe-S] cluster scaffold protein + 2 Hydrogen sulfide + 4 Fe2+ + 2 L-Methionine + 2 5'-Deoxyadenosine + 2 Oxidized [2Fe-2S] ferredoxin (R12423, EC 2.8.1.8). Catalysed by lipoyl synthase: lipA.
- D-Ribose 5-phosphate + D-Glyceraldehyde 3-phosphate + L-Glutamine => Pyridoxal phosphate. D-Ribose 5-phosphate + D-Glyceraldehyde 3-phosphate + L-Glutamine <=> Pyridoxal phosphate + L-Glutamate + 3 H2O + Orthophosphate (R10089, EC 4.3.3.6). Catalysed by pyridoxal 5'-phosphate synthase pdxS subunit: pdxS (MUN87_13715); pyridoxal 5'-phosphate synthase pdxT subunit: pdxT (MUN87_13720).
- Chorismate => 4-Amino-4-deoxychorismate. Chorismate + L-Glutamine <=> 4-Amino-4-deoxychorismate + L-Glutamate (R01716, EC 2.6.1.85). Catalysed by para-aminobenzoate synthetase component II: MUN87_21980; para-aminobenzoate synthetase / 4-amino-4-deoxychorismate lyase: pabB (MUN87_21975).
- 4-Amino-4-deoxychorismate => 4-Aminobenzoate. 4-Amino-4-deoxychorismate <=> 4-Aminobenzoate + Pyruvate (R05553, EC 4.1.3.38). Catalysed by para-aminobenzoate synthetase / 4-amino-4-deoxychorismate lyase: pabB.
- Phylloquinone => Phylloquinol. Phylloquinone + NADH + H+ <=> Phylloquinol + NAD+ (R03816, EC 1.6.5.2). Catalysed by NAD(P)H dehydrogenase (quinone): MUN87_18670; NAD(P)H dehydrogenase (quinone): wrbA (MUN87_05935).
- Heme => Heme O. Heme + H2O + trans,trans-Farnesyl diphosphate <=> Heme O + Diphosphate (R07411, EC 2.5.1.141). Catalysed by heme o synthase: cyoE (MUN87_00690), cyoE (MUN87_07535).
- Heme O => Heme A. Heme O + H2O + 2 Acceptor <=> Heme A + 2 Reduced acceptor (R07412, EC 1.17.99.9). Catalysed by heme a synthase: MUN87_00685.
- GTP => 7,8-Dihydroneopterin 3'-triphosphate. GTP + H2O <=> 7,8-Dihydroneopterin 3'-triphosphate + Formate (R00424, EC 3.5.4.16). Catalysed by GTP cyclohydrolase IB: folE2.
- 7,8-Dihydroneopterin 3'-triphosphate => 6-Pyruvoyltetrahydropterin. 7,8-Dihydroneopterin 3'-triphosphate <=> 6-Pyruvoyltetrahydropterin + Triphosphate (R04286, EC 4.2.3.12). Catalysed by 6-pyruvoyltetrahydropterin/6-carboxytetrahydropterin synthase: queD (MUN87_05970).
- 4-Methyl-5-(2-phosphooxyethyl)thiazole + 4-Amino-5-hydroxymethyl-2-methylpyrimidine diphosphate => Thiamin monophosphate. 4-Amino-5-hydroxymethyl-2-methylpyrimidine diphosphate + 4-Methyl-5-(2-phosphooxyethyl)thiazole <=> Diphosphate + Thiamin monophosphate (R03223, EC 2.5.1.3). Catalysed by thiamine-phosphate pyrophosphorylase: thiE.
- Menaquinone => Menaquinol. Menaquinone + H+ + NADH <=> Menaquinol + NAD+ (R02964, EC 1.6.5.2). Catalysed by NAD(P)H dehydrogenase (quinone): MUN87_18670; NAD(P)H dehydrogenase (quinone): wrbA.
- NAD+ => NADP+. ATP + NAD+ <=> ADP + NADP+ (R00104, EC 2.7.1.23). Catalysed by NAD+ kinase: MUN87_05230, MUN87_06345.
- Dihydrofolate <=> Folate. Dihydrofolate + NAD+ <=> Folate + NADH + H+ (R02235, EC 1.5.1.3). Catalysed by dihydrofolate reductase: MUN87_02690.
- Folate => Tetrahydrofolate. Tetrahydrofolate + 2 NAD+ <=> Folate + 2 NADH + 2 H+ (R00937, EC 1.5.1.3). Catalysed by dihydrofolate reductase: MUN87_02690.
- Tetrahydrofolate <=> THF-L-glutamate. ATP + Tetrahydrofolate + L-Glutamate <=> ADP + Orthophosphate + THF-L-glutamate (R00942, EC 6.3.2.17). Catalysed by dihydrofolate synthase / folylpolyglutamate synthase: MUN87_04530.
- Folate => Tetrahydrofolate. Tetrahydrofolate + 2 NADP+ <=> Folate + 2 NADPH + 2 H+ (R00940, EC 1.5.1.3). Catalysed by dihydrofolate reductase: MUN87_02690.
- Dihydrofolate <=> Folate. Dihydrofolate + NADP+ <=> Folate + NADPH + H+ (R02236, EC 1.5.1.3). Catalysed by dihydrofolate reductase: MUN87_02690.
- Thiamine => 5-(2-Hydroxyethyl)-4-methylthiazole + 4-Amino-5-hydroxymethyl-2-methylpyrimidine. Thiamine + H2O <=> 4-Amino-5-hydroxymethyl-2-methylpyrimidine + 5-(2-Hydroxyethyl)-4-methylthiazole + H+ (R02133, EC 3.5.99.2). Catalysed by thiaminase (transcriptional activator TenA): tenA (MUN87_16150).
- 4-Amino-5-hydroxymethyl-2-methylpyrimidine => 4-Amino-2-methyl-5-(phosphooxymethyl)pyrimidine. ATP + 4-Amino-5-hydroxymethyl-2-methylpyrimidine <=> ADP + 4-Amino-2-methyl-5-(phosphooxymethyl)pyrimidine (R03471, EC 2.7.1.49). Catalysed by hydroxymethylpyrimidine/phosphomethylpyrimidine kinase: thiD.
- 5-(2-Hydroxyethyl)-4-methylthiazole => 4-Methyl-5-(2-phosphooxyethyl)thiazole. ATP + 5-(2-Hydroxyethyl)-4-methylthiazole <=> ADP + 4-Methyl-5-(2-phosphooxyethyl)thiazole (R04448, EC 2.7.1.50). Catalysed by hydroxyethylthiazole kinase: thiM (MUN87_16160).
- Enzyme N6-(dihydrolipoyl)lysine <=> Enzyme N6-(lipoyl)lysine. Enzyme N6-(dihydrolipoyl)lysine + NAD+ <=> Enzyme N6-(lipoyl)lysine + NADH + H+ (R07618, EC 1.8.1.4). Catalysed by dihydrolipoyl dehydrogenase: lpdA (MUN87_00615), lpdA (MUN87_03350).
- Pyridoxal <=> Pyridoxal phosphate. ATP + Pyridoxal <=> ADP + Pyridoxal phosphate (R00174, EC 2.7.1.35). Catalysed by pyridoxine kinase: thiD (MUN87_16180).
- L-Methionine => S-Adenosyl-L-methionine. Orthophosphate + Diphosphate + S-Adenosyl-L-methionine <=> ATP + L-Methionine + H2O (R00177, EC 2.5.1.6). Catalysed by S-adenosylmethionine synthetase: metK (MUN87_00155).
- Nicotinate => Nicotinate D-ribonucleotide. Nicotinate D-ribonucleotide + Diphosphate + ADP + Orthophosphate <=> Nicotinate + 5-Phospho-alpha-D-ribose 1-diphosphate + ATP + H2O + H+ (R01724, EC 6.3.4.21). Catalysed by nicotinate phosphoribosyltransferase: MUN87_15575.
- Cob(I)alamin => Cobamide coenzyme. ATP + Cob(I)alamin <=> Triphosphate + Cobamide coenzyme (R01492, EC 2.5.1.17). Catalysed by cob(I)alamin adenosyltransferase: MUN87_18270.
- Pyridoxine <=> Pyridoxine phosphate. ATP + Pyridoxine <=> ADP + Pyridoxine phosphate (R01909, EC 2.7.1.35). Catalysed by pyridoxine kinase: thiD.
- L-Cysteine => [Enzyme]-S-sulfanylcysteine. [Enzyme]-cysteine + L-Cysteine <=> [Enzyme]-S-sulfanylcysteine + L-Alanine (R07460, EC 2.8.1.7). Catalysed by cysteine desulfurase: MUN87_04215, MUN87_04375, MUN87_05250.
- Octanoic acid => [Lipoyl-carrier protein E2]-N6-octanoyl-L-lysine. ATP + Octanoic acid + Lipoyl-carrier protein E2 <=> [Lipoyl-carrier protein E2]-N6-octanoyl-L-lysine + AMP + Diphosphate (R12429, EC 6.3.1.20). Catalysed by lipoate---protein ligase: MUN87_06830.
- 7,8-Dihydrobiopterin => Tetrahydrobiopterin. Tetrahydrobiopterin + NADP+ <=> 7,8-Dihydrobiopterin + NADPH + H+ (R11765, EC 1.5.1.3). Catalysed by dihydrofolate reductase: MUN87_02690.
- THF-polyglutamate <=> THF-polyglutamate. ATP + THF-polyglutamate(n) + L-Glutamate <=> ADP + Orthophosphate + THF-polyglutamate(n+1) (R04241, EC 6.3.2.17). Catalysed by dihydrofolate synthase / folylpolyglutamate synthase: MUN87_04530.

Modules complete in this genome
- Riboflavin biosynthesis, plants and bacteria, GTP => riboflavin/FMN/FAD (M00125)
- Tetrahydrofolate biosynthesis, GTP => THF (M00126)
- Adenine ribonucleotide biosynthesis, IMP => ADP,ATP (M00049)
- Pyrimidine ribonucleotide biosynthesis, UMP => UDP/UTP,CDP/CTP (M00052)
- NAD biosynthesis, aspartate => quinolinate => NAD (M00115)
- Pantothenate biosynthesis, valine/L-aspartate => pantothenate (M00119)
- Coenzyme A biosynthesis, pantothenate => CoA (M00120)
- Siroheme biosynthesis, glutamyl-tRNA => siroheme (M00846)
- Lipoic acid biosynthesis, animals and bacteria, octanoyl-ACP => dihydrolipoyl-H => dihydrolipoyl-E2 (M00883)
- Molybdenum cofactor biosynthesis, GTP => molybdenum cofactor (M00880)
- Heme biosynthesis, bacteria, glutamyl-tRNA => coproporphyrin III => heme (M00926)
- Pyridoxal phosphate biosynthesis, R5P + glyceraldehyde-3P + glutamine => pyridoxal-P (M00916)
